Limonene and pinene degradation in Staphylococcus haemolyticus JCSC1435
Subsystem of 279808.8 (emmamglass/PATHGENN), a genome-scale metabolic model of Staphylococcus haemolyticus JCSC1435. It holds 6 reactions and 11 genes.
The model file names no subsystems; reactions are grouped by the subsystem or pathway that their identifiers have in BiGG, VMH, KEGG or MetaCyc, so a group may be only a fragment of its pathway.
The model names genes by KEGG entries, such as sha:SH0547. These are probably homologs, not this organism's own genes.

reaction | equation | compartment | EC | gene rule | PMID
rxn04234_c: Aldehyde:NAD+ oxidoreductase | Perillaldehyde + H2O + NAD <-> Perillic acid + NADH + 2 H+ | cytosol | 1.2.1.3 | sha:SH0547 or sha:SH0913 or sha:SH1033 | -
rxn16230_c: limonene,NADPH:oxygen oxidoreductase | (+)-Limonene + NADPH + O2 + H+ -> Limonene oxide + H2O + NADP | cytosol | 1.14.13.107 | rha:RHA1_ro09085 or mthn:4412656_02907 or req:REQ_44050 or spha:D3Y57_19625 | -
rxn16222_c: (S)-limonene,NADH:oxygen oxidoreductase | Limonene + NADH + O2 + H+ -> (4S)-Limonene-1,2-epoxide + H2O + NAD | cytosol | 1.14.13.107 | rha:RHA1_ro09085 or mthn:4412656_02907 or req:REQ_44050 or spha:D3Y57_19625 | -
rxn04264_c: Limonene 1,2-Monooxygenase | NADH + O2 + H+ + (+)-Limonene -> H2O + NAD + Limonene oxide | cytosol | 1.14.13.107 | rha:RHA1_ro09085 or mthn:4412656_02907 or req:REQ_44050 or spha:D3Y57_19625 | -
rxn16226_c: (S)-limonene,NADPH:oxygen oxidoreductase | NADPH + O2 + H+ + Limonene -> H2O + NADP + (4S)-Limonene-1,2-epoxide | cytosol | 1.14.13.107 | rha:RHA1_ro09085 or mthn:4412656_02907 or req:REQ_44050 or spha:D3Y57_19625 | -
rxn14136_c: 4-isopropenyl-7-methyloxepan-2-one lactonohydrolase | (4S,7R)-4-Isopropenyl-7-methyl-2-oxo-oxepanone + H2O -> (3S)-6-Hydroxy-3-isopropenyl-heptanoate + H+ | cytosol | 3.1.1.83 | sez:Sez_0446 or seq:SZO_15360 or lmoi:VV02_08280 or lmoi:VV02_16325 | -